# Biosynthesis of nucleotide sugars - Campylobacter sp. VBCF_01 NA2
KEGG pathway camv01250
Organism: Campylobacter sp. VBCF_01 NA2 (Prokaryotes > Bacteria > Campylobacterota > Campylobacter)
Genes are placed on KEGG's reference pathway by orthology. The organism may not use every step.
Only part of this genome's gene assignments is listed here.
Class: Pathway map

## UDP-GlcNAc biosynthesis, prokaryotes, Fru-6P => UDP-GlcNAc (module M00909, complete in this genome)
(1) D-Fructose 6-phosphate => D-Glucosamine 6-phosphate. Reaction R00768.
(2) D-Glucosamine 6-phosphate => alpha-D-Glucosamine 1-phosphate. Reaction R02060.
(3) alpha-D-Glucosamine 1-phosphate => N-Acetyl-alpha-D-glucosamine 1-phosphate. Acetyl-CoA + alpha-D-Glucosamine 1-phosphate <=> CoA + N-Acetyl-alpha-D-glucosamine 1-phosphate (R05332, EC 2.3.1.157). Catalysed by bifunctional UDP-N-acetylglucosamine pyrophosphorylase / glucosamine-1-phosphate N-acetyltransferase: glmU (PF027_03200).
(4) N-Acetyl-alpha-D-glucosamine 1-phosphate => UDP-N-acetyl-alpha-D-glucosamine. UTP + N-Acetyl-alpha-D-glucosamine 1-phosphate <=> Diphosphate + UDP-N-acetyl-alpha-D-glucosamine (R00416, EC 2.7.7.23). Catalysed by bifunctional UDP-N-acetylglucosamine pyrophosphorylase / glucosamine-1-phosphate N-acetyltransferase: glmU.

## Further reactions
- UDP-glucose <=> UDP-alpha-D-galactose (R00291, EC 5.1.3.2). Catalysed by UDP-glucose 4-epimerase: galE (PF027_05210).

## Modules complete in this genome
- UDP-GlcNAc biosynthesis, prokaryotes, Fru-6P => UDP-GlcNAc (M00909)
